A KEGG organism pathway
Organism: Cyclopterus lumpus (lumpfish) (Eukaryotes > Animals > Fishes > other Teleostei) (part 10 of 12)
Derived from the reference map by orthology, which does not show that the pathway is active here.

Further reactions
L-Metanephrine <=> 3-Methoxy-4-hydroxyphenylglycolaldehyde. L-Metanephrine + H2O + Oxygen <=> 3-Methoxy-4-hydroxyphenylglycolaldehyde + Hydrogen peroxide + Methylamine (R04894, EC 1.4.3.4). Catalysed by monoamine oxidase: si:ch211-127i16.2, maoa.
3-Methoxy-4-hydroxyphenylglycolaldehyde <=> 3-Methoxy-4-hydroxymandelate. 3-Methoxy-4-hydroxyphenylglycolaldehyde + NAD+ + H2O <=> 3-Methoxy-4-hydroxymandelate + NADH + H+ (R04891, EC 1.2.1.5). Catalysed by aldehyde dehydrogenase (NAD(P)+): aldh3b1, aldh3b4.
3-Methoxy-4-hydroxyphenylglycolaldehyde <=> 3-Methoxy-4-hydroxymandelate. 3-Methoxy-4-hydroxyphenylglycolaldehyde + NADP+ + H2O <=> 3-Methoxy-4-hydroxymandelate + NADPH + H+ (R04892, EC 1.2.1.5). Catalysed by aldehyde dehydrogenase (NAD(P)+): aldh3b1, aldh3b4.
3,4-Dihydroxymandelaldehyde <=> 3,4-Dihydroxyphenylethyleneglycol. 3,4-Dihydroxyphenylethyleneglycol + NAD+ <=> 3,4-Dihydroxymandelaldehyde + NADH + H+ (R04880, EC 1.1.1.1). Catalysed by S-(hydroxymethyl)glutathione dehydrogenase / alcohol dehydrogenase: 117737430, 117737762, 117751380, 117751381, 117751422, 117751423, 117751565.
3,4-Dihydroxyphenylethyleneglycol <=> 3-Methoxy-4-hydroxyphenylethyleneglycol. S-Adenosyl-L-methionine + 3,4-Dihydroxyphenylethyleneglycol <=> S-Adenosyl-L-homocysteine + 3-Methoxy-4-hydroxyphenylethyleneglycol (R04881, EC 2.1.1.6). Catalysed by catechol O-methyltransferase: comtb, 117737704, tomt.
3,4-Dihydroxymandelaldehyde <=> 3,4-Dihydroxymandelate. 3,4-Dihydroxymandelaldehyde + NAD+ + H2O <=> 3,4-Dihydroxymandelate + NADH + H+ (R04882, EC 1.2.1.5). Catalysed by aldehyde dehydrogenase (NAD(P)+): aldh3b1, aldh3b4.
3,4-Dihydroxymandelate <=> 3-Methoxy-4-hydroxymandelate. S-Adenosyl-L-methionine + 3,4-Dihydroxymandelate <=> S-Adenosyl-L-homocysteine + 3-Methoxy-4-hydroxymandelate (R04887, EC 2.1.1.6). Catalysed by catechol O-methyltransferase: comtb, 117737704, tomt.
3,4-Dihydroxymandelaldehyde <=> 3,4-Dihydroxymandelate. 3,4-Dihydroxymandelaldehyde + NADP+ + H2O <=> 3,4-Dihydroxymandelate + NADPH + H+ (R04883, EC 1.2.1.5). Catalysed by aldehyde dehydrogenase (NAD(P)+): aldh3b1, aldh3b4.
L-Noradrenaline <=> L-Normetanephrine. S-Adenosyl-L-methionine + L-Noradrenaline <=> S-Adenosyl-L-homocysteine + L-Normetanephrine (R02534, EC 2.1.1.6). Catalysed by catechol O-methyltransferase: comtb, 117737704, tomt.
L-Normetanephrine <=> 3-Methoxy-4-hydroxyphenylglycolaldehyde. L-Normetanephrine + H2O + Oxygen <=> 3-Methoxy-4-hydroxyphenylglycolaldehyde + Ammonia + Hydrogen peroxide (R04893, EC 1.4.3.4). Catalysed by monoamine oxidase: si:ch211-127i16.2, maoa.
L-Glutamate 5-semialdehyde <=> L-Glutamate. L-Glutamate 5-semialdehyde + NAD+ + H2O <=> L-Glutamate + NADH + H+ (R00245, EC 1.2.1.88). Catalysed by 1-pyrroline-5-carboxylate dehydrogenase: aldh4a1.
3'-Phosphoadenylyl sulfate <=> Adenylyl sulfate. 3'-Phosphoadenylyl sulfate + H2O <=> Adenylyl sulfate + Orthophosphate (R00508, EC 3.1.3.7). Catalysed by 3'(2'), 5'-bisphosphate nucleotidase: bpnt1 (117727161); Golgi-resident PAP phosphatase: bpnt2 (117746600).
D-Galactose <=> Galactitol. D-Galactose + NADH + H+ <=> Galactitol + NAD+ (R01093, EC 1.1.1.21). Catalysed by aldehyde reductase: 117725976.
D-Galactose <=> Galactitol. D-Galactose + NADPH + H+ <=> Galactitol + NADP+ (R01095, EC 1.1.1.21). Catalysed by aldehyde reductase: 117725976.
UDP-alpha-D-galactose <=> Lactose. UDP-alpha-D-galactose + D-Glucose <=> UDP + Lactose (R00503, EC 2.4.1.22). Catalysed by beta-1,4-galactosyltransferase 1: b4galt1l, 117749567; beta-1,4-galactosyltransferase 2: b4galt2.
Lactose <=> alpha-D-Glucose + D-Galactose. Lactose + H2O <=> alpha-D-Glucose + D-Galactose (R01678, EC 3.2.1.108, 3.2.1.23). Catalysed by lactase-phlorizin hydrolase: 117750622; beta-galactosidase: glb1.
Raffinose <=> Sucrose. Raffinose + H2O <=> D-Galactose + Sucrose (R01103, EC 3.2.1.22). Catalysed by alpha-galactosidase: gla (117737144).
Melibiose <=> D-Glucose. Melibiose + H2O <=> D-Galactose + D-Glucose (R01101, EC 3.2.1.22). Catalysed by alpha-galactosidase: gla.
D-Gal alpha 1->6D-Gal alpha 1->6D-Glucose <=> D-Galactose. D-Gal alpha 1->6D-Gal alpha 1->6D-Glucose + H2O <=> D-Galactose + Melibiose (R05549, EC 3.2.1.22). Catalysed by alpha-galactosidase: gla.
Raffinose <=> Stachyose. Stachyose + H2O <=> Raffinose + D-Galactose (R03634, EC 3.2.1.22). Catalysed by alpha-galactosidase: gla.
1-Alkyl-2-acylglycerol <=> 1-Alkyl-2-acylglycerophosphoethanolamine. CDP-ethanolamine + 1-Alkyl-2-acylglycerol <=> CMP + 1-Alkyl-2-acylglycerophosphoethanolamine (R06364, EC 2.7.8.1). Catalysed by ethanolaminephosphotransferase: selenoi; choline/ethanolamine phosphotransferase: cept1b.
sn-Glycerol 3-phosphate <=> Glycerone phosphate. sn-Glycerol 3-phosphate + NAD+ <=> Glycerone phosphate + NADH + H+ (R00842, EC 1.1.1.8). Catalysed by glycerol-3-phosphate dehydrogenase (NAD+): gpd1l (117728343), gpd1b (117730848), 117732990, 117746187.
sn-Glycerol 3-phosphate <=> Glycerol. ATP + Glycerol <=> ADP + sn-Glycerol 3-phosphate (R00847, EC 2.7.1.30). Catalysed by glycerol kinase: 117750754.
sn-Glycerol 3-phosphate <=> Glycerone phosphate. sn-Glycerol 3-phosphate + FAD <=> Glycerone phosphate + FADH2 (R00848, EC 1.1.5.3). Catalysed by glycerol-3-phosphate dehydrogenase: gpd2 (117742307).
Acylglycerone phosphate <=> O-Alkylglycerone phosphate. Acylglycerone phosphate + Long-chain alcohol <=> O-Alkylglycerone phosphate + Long-chain acid anion (R04311, EC 2.5.1.26). Catalysed by alkyldihydroxyacetonephosphate synthase: agps (117750192).
1-Alkyl-2-acetyl-sn-glycerol <=> 2-Acetyl-1-alkyl-sn-glycero-3-phosphocholine. CDP-choline + 1-Alkyl-2-acetyl-sn-glycerol <=> CMP + 2-Acetyl-1-alkyl-sn-glycero-3-phosphocholine (R04321, EC 2.7.8.2). Catalysed by diacylglycerol cholinephosphotransferase: chpt1; choline/ethanolamine phosphotransferase: cept1b.
2-Acetyl-1-alkyl-sn-glycero-3-phosphocholine <=> 1-Organyl-2-lyso-sn-glycero-3-phosphocholine. Acetyl-CoA + 1-Organyl-2-lyso-sn-glycero-3-phosphocholine <=> CoA + 2-Acetyl-1-alkyl-sn-glycero-3-phosphocholine (R03437, EC 2.3.1.67). Catalysed by lysophosphatidylcholine acyltransferase / lyso-PAF acetyltransferase: lpcat2 (117725210), lpcat1 (117739384), 117745638; lysophospholipid acyltransferase: lpcat4 (117747534).
1-Organyl-2-lyso-sn-glycero-3-phosphocholine <=> 1-Radyl-2-acyl-sn-glycero-3-phosphocholine. Acyl-CoA + 1-Organyl-2-lyso-sn-glycero-3-phosphocholine <=> CoA + 1-Radyl-2-acyl-sn-glycero-3-phosphocholine (R03438, EC 2.3.1.23). Catalysed by lysophosphatidylcholine acyltransferase / lyso-PAF acetyltransferase: lpcat2, lpcat1, 117745638.
1-Organyl-2-lyso-sn-glycero-3-phosphocholine <=> 1-Radyl-2-acyl-sn-glycero-3-phosphocholine. 1-Radyl-2-acyl-sn-glycero-3-phosphocholine + H2O <=> 1-Organyl-2-lyso-sn-glycero-3-phosphocholine + Carboxylate (R07387, EC 3.1.1.4). Catalysed by secretory phospholipase A2: 117727018, pla2g12a, zgc:92162, pla2g1b, 117740588, 117740610, pla2g3, proca1; phospholipase B1, membrane-associated: 117727743, si:dkey-177p2.18, plb1, 117751649; cytosolic phospholipase A2: pla2g4ab, 117734765, 117735020, 117744071, 117744344, 117744375; calcium-independent phospholipase A2: pla2g6; HRAS-like suppressor 3: 117737327, plaat1l, 117751725.
2-Acetyl-1-alkyl-sn-glycero-3-phosphocholine <=> 1-Organyl-2-lyso-sn-glycero-3-phosphocholine. 2-Acetyl-1-alkyl-sn-glycero-3-phosphocholine + H2O <=> 1-Organyl-2-lyso-sn-glycero-3-phosphocholine + Acetate (R04452, EC 3.1.1.47). Catalysed by platelet-activating factor acetylhydrolase: pla2g7 (117727279); platelet-activating factor acetylhydrolase IB subunit alpha: 117741126, pafah1b1b (117742544); platelet-activating factor acetylhydrolase IB subunit beta/gamma: pafah1b2 (117742634), pafah1b3 (117745670).
1,2-Diacyl-sn-glycerol <=> Phosphatidate. ATP + 1,2-Diacyl-sn-glycerol <=> ADP + Phosphatidate (R02240, EC 2.7.1.107). Catalysed by diacylglycerol kinase (ATP): dgki (117725978), dgkab (117730952), dgkzb (117732599), dgkaa (117733760), 117737786, dgke (117740593), 117741240, 117741434, dgkb (117745756), si:dkey-172j4.3 (117747495), dgkh (117750788), dgkg (117751024).
N-Acetyl-D-glucosamine 6-phosphate <=> D-Glucosamine 6-phosphate. N-Acetyl-D-glucosamine 6-phosphate + H2O <=> D-Glucosamine 6-phosphate + Acetate (R02059, EC 3.5.1.25). Catalysed by N-acetylglucosamine-6-phosphate deacetylase: amdhd2 (117735533).
cis-4-Hydroxy-D-proline <=> 1-Pyrroline-4-hydroxy-2-carboxylate. cis-4-Hydroxy-D-proline + Oxygen <=> 1-Pyrroline-4-hydroxy-2-carboxylate + Hydrogen peroxide (R04221, EC 1.4.3.3). Catalysed by D-amino-acid oxidase: 117736257.
3-(Methylthio)propanoate <=> 1,2-Dihydroxy-5-(methylthio)pent-1-en-3-one. 1,2-Dihydroxy-5-(methylthio)pent-1-en-3-one + Oxygen <=> 3-(Methylthio)propanoate + Formate + CO (R07363, EC 1.13.11.53). Catalysed by 1,2-dihydroxy-3-keto-5-methylthiopentene dioxygenase: adi1.
Ethylene oxide <=> Ethylene glycol. Ethylene oxide + H2O <=> Ethylene glycol (R05842, EC 3.3.2.10). Catalysed by soluble epoxide hydrolase / lipid-phosphate phosphatase: ephx2 (117740995).
Phytic acid <=> 1-Diphosinositol pentakisphosphate. ATP + Phytic acid <=> ADP + 1-Diphosinositol pentakisphosphate (R05799, EC 2.7.4.24). Catalysed by inositol-hexakisphosphate/diphosphoinositol-pentakisphosphate 1-kinase: ppip5k1a (117728904), 117731812.
1-Diphosinositol pentakisphosphate <=> 1D-myo-Inositol 1,5-bis(diphosphate) 2,3,4,6-tetrakisphosphate. ATP + 1-Diphosinositol pentakisphosphate <=> ADP + 1D-myo-Inositol 1,5-bis(diphosphate) 2,3,4,6-tetrakisphosphate (R10548, EC 2.7.4.21). Catalysed by inositol-hexakisphosphate 5-kinase: ip6k1 (117730314), 117730782, 117731234.
Phytic acid <=> 5-PP-InsP5. ATP + Phytic acid <=> ADP + 5-PP-InsP5 (R09087, EC 2.7.4.21). Catalysed by inositol-hexakisphosphate 5-kinase: ip6k1, 117730782, 117731234.
5-PP-InsP5 <=> 1D-myo-Inositol 1,5-bis(diphosphate) 2,3,4,6-tetrakisphosphate. ATP + 5-PP-InsP5 <=> ADP + 1D-myo-Inositol 1,5-bis(diphosphate) 2,3,4,6-tetrakisphosphate (R08964, EC 2.7.4.24). Catalysed by inositol-hexakisphosphate/diphosphoinositol-pentakisphosphate 1-kinase: ppip5k1a, 117731812.
Calcidiol <=> Secalciferol. Calcidiol + 2 Reduced adrenal ferredoxin + 2 H+ + Oxygen <=> Secalciferol + 2 Oxidized adrenal ferredoxin + H2O (R09516, EC 1.14.15.16). Catalysed by vitamin D3 24-hydroxylase: cyp24a1 (117731186).
Calcitriol <=> Calcitetrol. Calcitriol + 2 Reduced adrenal ferredoxin + 2 H+ + Oxygen <=> Calcitetrol + 2 Oxidized adrenal ferredoxin + H2O (R09515, EC 1.14.15.16). Catalysed by vitamin D3 24-hydroxylase: cyp24a1.
1-Acylglycerol <=> 1-Acyl-sn-glycerol 3-phosphate. ATP + 1-Acylglycerol <=> ADP + 1-Acyl-sn-glycerol 3-phosphate (R02757, EC 2.7.1.94). Catalysed by acylglycerol kinase: agk (117732114).
1-Acylglycerol <=> 1,2-Diacyl-sn-glycerol. Acyl-CoA + 1-Acylglycerol <=> CoA + 1,2-Diacyl-sn-glycerol (R03755, EC 2.3.1.22). Catalysed by 2-acylglycerol O-acyltransferase 2: mogat2 (117742909), mogat3a (117747768).
1-Acylglycerol <=> 1,2-Diacyl-sn-glycerol. 2,3-Dehydroacyl-CoA + 1-Acylglycerol <=> CoA + 1,2-Diacyl-sn-glycerol (R03756, EC 2.3.1.22). Catalysed by 2-acylglycerol O-acyltransferase 2: mogat2, mogat3a.
Lactosylceramide <=> Globotriaosylceramide. H2O + Globotriaosylceramide <=> D-Galactose + Lactosylceramide (R05961, EC 3.2.1.22). Catalysed by alpha-galactosidase: gla.
Globotriaosylceramide <=> Globoside. H2O + Globoside <=> N-Acetyl-D-galactosamine + Globotriaosylceramide (R05963, EC 3.2.1.52). Catalysed by hexosaminidase: hexa, 117740801.
Galactosylgloboside <=> Monosialylgalactosylgloboside. CMP-N-acetylneuraminate + Galactosylgloboside <=> CMP + Monosialylgalactosylgloboside (R05967, EC 2.4.3.2). Catalysed by beta-galactoside alpha-2,3-sialyltransferase (sialyltransferase 4A): 117738950; beta-galactoside alpha-2,3-sialyltransferase (sialyltransferase 4B): st3gal2.
Monosialylgalactosylgloboside <=> V3(NeuAc)2-Gb5Cer. Monosialylgalactosylgloboside + CMP-N-acetylneuraminate <=> V3(NeuAc)2-Gb5Cer + CMP (R13175, EC 2.4.3.8). Catalysed by alpha-N-acetylneuraminate alpha-2,8-sialyltransferase (sialyltransferase 8A): st8sia1.
Lactosylceramide <=> iGb3-Cer. UDP-D-galactose + Lactosylceramide <=> UDP + iGb3-Cer (R11320, EC 2.4.1.87). Catalysed by alpha-1,3-galactosyltransferase 2: 117727569.
GM3 <=> GM2. UDP-N-acetyl-D-galactosamine + GM3 <=> UDP + GM2 (R05939, EC 2.4.1.92). Catalysed by (N-Acetylneuraminyl)-galactosylglucosylceramide N-acetylgalactosaminyltransferase: b4galnt1b (117731019), b4galnt1a (117734202).
GM2 <=> GM1. UDP-D-galactose + GM2 <=> UDP + GM1 (R05941, EC 2.4.1.62). Catalysed by ganglioside galactosyltransferase: b3galt4 (117733979).
GM1 <=> GD1a. CMP-N-acetylneuraminate + GM1 <=> CMP + GD1a (R05942, EC 2.4.3.2). Catalysed by beta-galactoside alpha-2,3-sialyltransferase (sialyltransferase 4A): 117738950; beta-galactoside alpha-2,3-sialyltransferase (sialyltransferase 4B): st3gal2.
GD1a <=> GT1a. CMP-N-acetylneuraminate + GD1a <=> CMP + GT1a (R05943, EC 2.4.3.-). Catalysed by alpha-N-acetyl-neuraminate alpha-2,8-sialyltransferase (sialyltransferase 8E): st8sia5.
GM2 <=> GM1. GM1 + H2O <=> GM2 + D-Galactose (R06010, EC 3.2.1.23). Catalysed by beta-galactosidase: glb1.
GM3 <=> GM2. GM2 + H2O <=> GM3 + N-Acetyl-D-galactosamine (R06004, EC 3.2.1.52). Catalysed by hexosaminidase: hexa, 117740801.
GD3 <=> GD2. UDP-N-acetyl-D-galactosamine + GD3 <=> UDP + GD2 (R05946, EC 2.4.1.92). Catalysed by (N-Acetylneuraminyl)-galactosylglucosylceramide N-acetylgalactosaminyltransferase: b4galnt1b, b4galnt1a.
GD2 <=> GD1b. UDP-D-galactose + GD2 <=> UDP + GD1b (R05948, EC 2.4.1.62). Catalysed by ganglioside galactosyltransferase: b3galt4.
GD1b <=> GT1b. CMP-N-acetylneuraminate + GD1b <=> CMP + GT1b (R05949, EC 2.4.3.2). Catalysed by beta-galactoside alpha-2,3-sialyltransferase (sialyltransferase 4A): 117738950; beta-galactoside alpha-2,3-sialyltransferase (sialyltransferase 4B): st3gal2.
GT1b <=> GQ1b. CMP-N-acetylneuraminate + GT1b <=> CMP + GQ1b (R05950, EC 2.4.99.-). Catalysed by alpha-N-acetyl-neuraminate alpha-2,8-sialyltransferase (sialyltransferase 8E): st8sia5.
GT3 <=> GT2. UDP-N-acetyl-D-galactosamine + GT3 <=> UDP + GT2 (R05952, EC 2.4.1.92). Catalysed by (N-Acetylneuraminyl)-galactosylglucosylceramide N-acetylgalactosaminyltransferase: b4galnt1b, b4galnt1a.
GT2 <=> GT1c. UDP-D-galactose + GT2 <=> UDP + GT1c (R05953, EC 2.4.1.62). Catalysed by ganglioside galactosyltransferase: b3galt4.
Choline phosphate <=> Choline. Choline phosphate + H2O <=> Choline + Orthophosphate (R06871, EC 3.1.3.75). Catalysed by phosphoethanolamine/phosphocholine phosphatase: phospho1 (117735058), 117748790.
Phosphatidylethanolamine <=> Phosphatidate. Phosphatidylethanolamine + H2O <=> Ethanolamine + Phosphatidate (R02051, EC 3.1.4.4). Catalysed by phospholipase D1/2: pld2, pld1b, pld1a; phospholipase D3/4: pld7, pld3, 117751394.
Phosphatidylethanolamine <=> Phosphatidylserine. Phosphatidylethanolamine + L-Serine <=> Phosphatidylserine + Ethanolamine (R07376, EC 2.7.8.29). Catalysed by phosphatidylserine synthase 2: ptdss2 (117732735).
CDP-diacylglycerol <=> Phosphatidylglycerophosphate. CDP-diacylglycerol + sn-Glycerol 3-phosphate <=> CMP + Phosphatidylglycerophosphate (R01801, EC 2.7.8.5). Catalysed by CDP-diacylglycerol---glycerol-3-phosphate 3-phosphatidyltransferase: 117748636.
CDP-diacylglycerol + Phosphatidylglycerol <=> Cardiolipin. Phosphatidylglycerol + CDP-diacylglycerol <=> Cardiolipin + CMP (R02030, EC 2.7.8.41). Catalysed by cardiolipin synthase (CMP-forming): crls1 (117744034).
D-Glucose 6-phosphate <=> D-Glucose. ATP + D-Glucose <=> ADP + D-Glucose 6-phosphate (R00299, EC 2.7.1.1, 2.7.1.2). Catalysed by hexokinase: 117732476, hk2, 117743134, 117747706, 117747721; glucokinase: 117736413.
D-Glucose 6-phosphate <=> D-Glucose. D-Glucose 6-phosphate + H2O <=> D-Glucose + Orthophosphate (R00303, EC 3.1.3.9). Catalysed by glucose-6-phosphatase: g6pc3, g6pca.2, g6pca.1.
D-Glucose 6-phosphate <=> D-Fructose 6-phosphate (R00771, EC 5.3.1.9). Catalysed by glucose-6-phosphate isomerase: gpib, gpia.
D-Glucose 6-phosphate <=> 1D-myo-Inositol 3-phosphate (R07324, EC 5.5.1.4). Catalysed by myo-inositol-1-phosphate synthase: 117751340.
D-Ornithine <=> 5-Amino-2-oxopentanoic acid. D-Ornithine + H2O + Oxygen <=> 5-Amino-2-oxopentanoic acid + Ammonia + Hydrogen peroxide (R02457, EC 1.4.3.3). Catalysed by D-amino-acid oxidase: 117736257.
Lactosylceramide <=> Glucosylceramide. Lactosylceramide + H2O <=> Glucosylceramide + D-Galactose (R03355, EC 3.2.1.23). Catalysed by beta-galactosidase: glb1.
Lactosylceramide <=> GA2. UDP-N-acetyl-D-galactosamine + Lactosylceramide <=> UDP + GA2 (R05938, EC 2.4.1.92). Catalysed by (N-Acetylneuraminyl)-galactosylglucosylceramide N-acetylgalactosaminyltransferase: b4galnt1b, b4galnt1a.
GA2 <=> Asialo-GM1. UDP-D-galactose + GA2 <=> UDP + Asialo-GM1 (R05956, EC 2.4.1.62). Catalysed by ganglioside galactosyltransferase: b3galt4.
Asialo-GM1 <=> GM1b. CMP-N-acetylneuraminate + Asialo-GM1 <=> CMP + GM1b (R05957, EC 2.4.3.2). Catalysed by beta-galactoside alpha-2,3-sialyltransferase (sialyltransferase 4A): 117738950; beta-galactoside alpha-2,3-sialyltransferase (sialyltransferase 4B): st3gal2.
GM1b <=> GD1c. CMP-N-acetylneuraminate + GM1b <=> CMP + GD1c (R05958). Catalysed by alpha-N-acetyl-neuraminate alpha-2,8-sialyltransferase (sialyltransferase 8E): st8sia5.
Lactosylceramide <=> Lactosylceramide sulfate. 3'-Phosphoadenylyl sulfate + Lactosylceramide <=> Adenosine 3',5'-bisphosphate + Lactosylceramide sulfate (R12960, EC 2.8.2.11). Catalysed by galactosylceramide sulfotransferase: gal3st1a, 117739520, gal3st1b.
Lactosylceramide sulfate <=> Gangliotriaosylceramide-II3 sulfate. UDP-N-acetyl-D-galactosamine + Lactosylceramide sulfate <=> UDP + Gangliotriaosylceramide-II3 sulfate (R12962, EC 2.4.1.92). Catalysed by (N-Acetylneuraminyl)-galactosylglucosylceramide N-acetylgalactosaminyltransferase: b4galnt1b, b4galnt1a.
Lactosylceramide sulfate <=> Gangliotriaosylceramide-II3 sulfate. Gangliotriaosylceramide-II3 sulfate + H2O <=> Lactosylceramide sulfate + N-Acetyl-D-galactosamine (R12963, EC 3.2.1.52). Catalysed by hexosaminidase: hexa, 117740801.
Lactosylceramide <=> Lactosylceramide sulfate. Lactosylceramide sulfate + H2O <=> Lactosylceramide + Sulfate (R12961, EC 3.1.6.8). Catalysed by arylsulfatase A: arsa.
Glutathione <=> Cys-Gly. Glutathione + H2O <=> Cys-Gly + L-Glutamate (R00494, EC 3.4.19.13). Catalysed by gamma-glutamyltranspeptidase / glutathione hydrolase: 117729585, 117731476, 117733665; gamma-glutamyltranspeptidase / glutathione hydrolase / leukotriene-C4 hydrolase: ggt5a (117736469), ggt1b (117740486), ggt5b (117740518).
Cys-Gly <=> Glycine + L-Cysteine. Cys-Gly + H2O <=> L-Cysteine + Glycine (R00899, EC 3.4.11.1, 3.4.11.2). Catalysed by leucyl aminopeptidase: zgc:152830 (117736140); aminopeptidase N: 117728773, anpeplb (117731696), 117732323, 117750417; cytosol aminopeptidase: lap3 (117731486).
Glutathione <=> (5-L-Glutamyl)-L-amino acid. Glutathione + L-Amino acid <=> Cys-Gly + (5-L-Glutamyl)-L-amino acid (R01262, EC 2.3.2.2). Catalysed by gamma-glutamyltranspeptidase / glutathione hydrolase: 117729585, 117731476, 117733665; gamma-glutamyltranspeptidase / glutathione hydrolase / leukotriene-C4 hydrolase: ggt5a, ggt1b, ggt5b.
(5-L-Glutamyl)-L-amino acid <=> 5-Oxoproline. (5-L-Glutamyl)-L-amino acid <=> 5-Oxoproline + L-Amino acid (R03749, EC 4.3.2.9). Catalysed by gamma-glutamylcyclotransferase: ggctb, ggcta.
Glutathione <=> R-S-Glutathione. RX + Glutathione <=> Halide + R-S-Glutathione (R03522, EC 2.5.1.18). Catalysed by glutathione S-transferase: 117725889, 117733328, 117733409, gstt2 (117735260), gstt1a (117736320), 117739447, 117739449, 117739515, 117744042, gsta.1 (117744364), mgst3a (117747041), mgst3b (117751387); glutathione S-transferase kappa 1: 117745492; glutathione transferase: lancl1 (117744127).
R-S-Glutathione <=> R-S-Cysteinylglycine. R-S-Glutathione + H2O <=> R-S-Cysteinylglycine + L-Glutamate (R03916, EC 2.3.2.2). Catalysed by gamma-glutamyltranspeptidase / glutathione hydrolase: 117729585, 117731476, 117733665; gamma-glutamyltranspeptidase / glutathione hydrolase / leukotriene-C4 hydrolase: ggt5a, ggt1b, ggt5b.
R-S-Cysteinylglycine <=> S-Substituted L-cysteine. R-S-Cysteinylglycine + H2O <=> S-Substituted L-cysteine + Glycine (R04951, EC 3.4.11.1, 3.4.11.2). Catalysed by leucyl aminopeptidase: zgc:152830; aminopeptidase N: 117728773, anpeplb, 117732323, 117750417; cytosol aminopeptidase: lap3.
S-Substituted L-cysteine <=> S-Substituted N-acetyl-L-cysteine. Acetyl-CoA + S-Substituted L-cysteine <=> CoA + S-Substituted N-acetyl-L-cysteine (R04950, EC 2.3.1.80). Catalysed by N-acetyltransferase 8: nat8 (117725244), nat8l2 (117731303), 117733147.
Glutathione disulfide <=> Glutathione. 2 Glutathione + NADP+ <=> Glutathione disulfide + NADPH + H+ (R00115, EC 1.8.1.7). Catalysed by glutathione reductase (NADPH): gsr (117737311).
Glutathione <=> 5-Oxoproline + Cys-Gly. Glutathione <=> Cys-Gly + 5-Oxoproline (R11861, EC 4.3.2.7). Catalysed by glutathione-specific gamma-glutamylcyclotransferase: 117725454, chac1 (117727570), chac2 (117748664).
Glutathione disulfide <=> Glutathione. Hydrogen peroxide + 2 Glutathione <=> Glutathione disulfide + 2 H2O (R00274, EC 1.11.1.9). Catalysed by glutathione peroxidase: gpx7 (117729634), gpx1b (117730296), gpx8 (117736613), gpx3 (117737102), gpx9 (117748802), gpx2 (117751471).
Glutathione disulfide <=> Glutathione. Insulin + 2 Glutathione <=> Reduced insulin + Glutathione disulfide (R02824, EC 1.8.4.2). Catalysed by protein-disulfide reductase (glutathione): txndc12 (117746131).
Glutathione disulfide <=> Glutathione. Lipid hydroperoxide + 2 Glutathione <=> Lipid + Glutathione disulfide + 2 H2O (R03167, EC 1.11.1.12). Catalysed by phospholipid-hydroperoxide glutathione peroxidase: gpx4a (117730040), 117746743.
Glutathione disulfide <=> Glutathione. Protein dithiol + Glutathione disulfide <=> Protein disulfide + 2 Glutathione (R03915, EC 1.8.4.2). Catalysed by protein-disulfide reductase (glutathione): txndc12.
Glutathione disulfide <=> Glutathione. 2 Glutathione + ROOH <=> Glutathione disulfide + H2O + ROH (R12578, EC 1.11.1.27). Catalysed by peroxiredoxin 6: prdx6, 117746579.
Lc4Cer <=> 3'-isoLM1. CMP-N-acetylneuraminate + Lc4Cer <=> CMP + 3'-isoLM1 (R06153, EC 2.4.3.6). Catalysed by N-acetyllactosaminide alpha-2,3-sialyltransferase (sialyltransferase 6): st3gal3a (117729527), st3gal3b (117747122); beta-galactoside alpha-2,3-sialyltransferase (sialyltransferase 4C): st3gal4 (117741649).
Paragloboside <=> nLc5Cer. UDP-N-acetyl-D-glucosamine + Paragloboside <=> UDP + nLc5Cer (R05975, EC 2.4.1.149). Catalysed by N-acetyllactosaminide beta-1,3-N-acetylglucosaminyltransferase: b3gnt2a (117732982), 117737910, 117740120, b3gnt2b (117743776); beta-1,3-N-acetylglucosaminyltransferase 3: 117729613.
nLc5Cer <=> nLc6Cer. UDP-D-galactose + nLc5Cer <=> UDP + nLc6Cer (R06033, EC 2.4.1.-). Catalysed by beta-1,4-galactosyltransferase 1: b4galt1l, 117749567; beta-1,4-galactosyltransferase 3: si:dkey-199f5.8, b4galt3; beta-1,4-galactosyltransferase 4: b4galt4.
IV2Fuc-nLc4Cer <=> III3,IV2Fuc-nLc4Cer. GDP-L-fucose + IV2Fuc-nLc4Cer <=> GDP + III3,IV2Fuc-nLc4Cer (R06095, EC 2.4.1.152, 2.4.1.-). Catalysed by 4-galactosyl-N-acetylglucosaminide 3-alpha-L-fucosyltransferase: 117738986; galactoside alpha-1,3-fucosyltransferase 4: 117741718.
Paragloboside <=> III3Fuc-nLc4Cer. GDP-L-fucose + Paragloboside <=> GDP + III3Fuc-nLc4Cer (R06025, EC 2.4.1.152, 2.4.1.-). Catalysed by 4-galactosyl-N-acetylglucosaminide 3-alpha-L-fucosyltransferase: 117738986; galactoside alpha-1,3-fucosyltransferase 4: 117741718.
L-Fucose <=> L-Fucono-1,5-lactone. L-Fucose + NAD+ <=> L-Fucono-1,5-lactone + NADH + H+ (R08926, EC 1.1.1.122). Catalysed by D-threo-aldose 1-dehydrogenase: hsd17b14.
Dolichyl diphosphate <=> Dolichyl phosphate. Dolichyl diphosphate + H2O <=> Dolichyl phosphate + Orthophosphate (R01004, EC 3.6.1.43). Catalysed by dolichyldiphosphatase: dolpp1 (117740948).
Peptide <=> L-Proline. Peptide + H2O <=> L-Proline + Peptide (R00135, EC 3.4.11.5). Catalysed by cytosol aminopeptidase: lap3.
Pyridoxal <=> Pyridoxal phosphate. Pyridoxal phosphate + H2O <=> Pyridoxal + Orthophosphate (R00173, EC 3.1.3.74). Catalysed by pyridoxal phosphatase: pdxp; pyridoxal phosphate phosphatase PHOSPHO2: phospho2.
P1,P3-Bis(5'-adenosyl) triphosphate <=> ADP. P1,P3-Bis(5'-adenosyl) triphosphate + H2O <=> ADP + AMP (R00187, EC 3.6.1.29). Catalysed by ectonucleotide pyrophosphatase/phosphodiesterase family member 4: enpp4 (117745748).
4-Hydroxy-2-oxoglutarate <=> Glyoxylate. 4-Hydroxy-2-oxoglutarate <=> Pyruvate + Glyoxylate (R00470, EC 4.1.3.16). Catalysed by 4-hydroxy-2-oxoglutarate aldolase: hoga1.
L-Asparagine <=> L-Aspartate. L-Asparagine + H2O <=> L-Aspartate + Ammonia (R00485, EC 3.5.1.1). Catalysed by L-asparaginase / beta-aspartyl-peptidase: si:dkey-103j14.5 (117743620), asrgl1 (117744183).
L-Asparagine <=> L-Aspartate. ATP + L-Aspartate + L-Glutamine + H2O <=> AMP + Diphosphate + L-Asparagine + L-Glutamate (R00578, EC 6.3.5.4). Catalysed by asparagine synthase (glutamine-hydrolysing): asns (117738844).
ITP <=> IDP. ITP + H2O <=> IDP + Orthophosphate (R00719, EC 3.6.1.5). Catalysed by apyrase: 117745770, entpd3, entpd1.
IDP <=> IMP. IDP + H2O <=> IMP + Orthophosphate (R00961, EC 3.6.1.5, 3.6.1.6, 3.6.1.64). Catalysed by apyrase: 117745770, entpd3, entpd1; ectonucleoside triphosphate diphosphohydrolase 5/6: entpd5a, entpd6; soluble calcium-activated nucleotidase 1: cant1a, 117737271, 117737323; ectonucleoside triphosphate diphosphohydrolase 4: entpd4; U8 snoRNA-decapping enzyme: zgc:103759 (117733683).
ITP <=> IMP. ITP + H2O <=> IMP + Diphosphate (R00720, EC 3.6.1.66). Catalysed by XTP/dITP diphosphohydrolase: itpa.
ITP <=> IDP. ATP + IDP <=> ADP + ITP (R00722, EC 2.7.4.6). Catalysed by nucleoside-diphosphate kinase: nme6, nme7, 117734669, nme3, nme4, 117748881; adenylate/nucleoside-diphosphate kinase: ak9.
Ethanol <=> Acetaldehyde. Ethanol + NADP+ <=> Acetaldehyde + NADPH + H+ (R00746, EC 1.1.1.2). Catalysed by alcohol dehydrogenase (NADP+): akr1a1b, akr1a1a.
Ethanol <=> Acetaldehyde. Ethanol + NAD+ <=> Acetaldehyde + NADH + H+ (R00754, EC 1.1.1.1). Catalysed by S-(hydroxymethyl)glutathione dehydrogenase / alcohol dehydrogenase: 117737430, 117737762, 117751380, 117751381, 117751422, 117751423, 117751565.
D-Sorbitol <=> D-Fructose. D-Sorbitol + NAD+ <=> D-Fructose + NADH + H+ (R00875, EC 1.1.1.14). Catalysed by L-iditol 2-dehydrogenase: sord.
P1,P4-Bis(5'-uridyl) tetraphosphate <=> UTP. P1,P4-Bis(5'-uridyl) tetraphosphate + H2O <=> UTP + UMP (R00969, EC 3.6.1.17). Catalysed by bis(5'-nucleosidyl)-tetraphosphatase: nudt2.
Dolichyl phosphate D-mannose <=> GDP-mannose + Dolichyl phosphate. GDP-mannose + Dolichyl phosphate <=> GDP + Dolichyl phosphate D-mannose (R01009, EC 2.4.1.83). Catalysed by dolichol-phosphate mannosyltransferase: dpm1 (117733401); dolichol phosphate-mannose biosynthesis regulatory protein: dpm2; dolichol-phosphate mannosyltransferase subunit 3: dpm3 (117739585).
D-Ribose <=> D-Ribose 5-phosphate. ATP + D-Ribose <=> ADP + D-Ribose 5-phosphate (R01051, EC 2.7.1.15). Catalysed by ribokinase: rbks (117725474).
ADP-ribose <=> D-Ribose 5-phosphate. ADP-ribose + H2O <=> AMP + D-Ribose 5-phosphate (R01054, EC 3.6.1.13, 3.6.1.53). Catalysed by manganese-dependent ADP-ribose/CDP-alcohol diphosphatase: adprm (117749227); ADP-ribose diphosphatase / 8-oxo-dGDP phosphatase / ADP-D-ribose pyrophosphorylase: nudt5 (117726380); ADP-ribose diphosphatase: nudt9 (117735492).
Histamine <=> L-Histidine. L-Histidine <=> Histamine + CO2 (R01167, EC 4.1.1.22). Catalysed by histidine decarboxylase: hdc (117751240).
P1,P4-Bis(5'-guanosyl) tetraphosphate <=> GTP. P1,P4-Bis(5'-guanosyl) tetraphosphate + H2O <=> GTP + GMP (R01232, EC 3.6.1.17). Catalysed by bis(5'-nucleosidyl)-tetraphosphatase: nudt2.
2-Oxosuccinamate <=> Oxaloacetate. 2-Oxosuccinamate + H2O <=> Oxaloacetate + Ammonia (R00348, EC 3.5.1.3). Catalysed by omega-amidase: nit2.
Acyl-[acyl-carrier protein] <=> trans-2,3-Dehydroacyl-[acyl-carrier protein]. Acyl-[acyl-carrier protein] + NADP+ <=> trans-2,3-Dehydroacyl-[acyl-carrier protein] + NADPH + H+ (R01404, EC 1.3.1.-). Catalysed by fatty acid synthase, animal type: fasn; mitochondrial enoyl-[acyl-carrier protein] reductase / trans-2-enoyl-CoA reductase: mecr.
D-Xylose <=> D-Xylonolactone. D-Xylose + NADP+ <=> D-Xylonolactone + NADPH + H+ (R01430, EC 1.1.1.179). Catalysed by dihydrodiol dehydrogenase / D-xylose 1-dehydrogenase (NADP): 117725735.
D-Xylose <=> Xylitol. Xylitol + NADP+ <=> D-Xylose + NADPH + H+ (R01431, EC 1.1.1.21). Catalysed by aldehyde reductase: 117725976.
D-Xylose <=> D-Xylulose (R01432, EC 5.3.1.5). Catalysed by xylose isomerase: 117728006.
Cob(I)alamin <=> Cobamide coenzyme. ATP + Cob(I)alamin <=> Triphosphate + Cobamide coenzyme (R01492, EC 2.5.1.17). Catalysed by cob(I)alamin adenosyltransferase: mmab.
Deoxycytidine <=> dCMP. dCMP + H2O <=> Deoxycytidine + Orthophosphate (R01664, EC 3.1.3.5, 3.1.3.89). Catalysed by 5'-nucleotidase: 117727396, nt5c2b, 117732883, 117739206, nt5c2l1, nt5c2a, 117748917, 117751560; 5'-deoxynucleotidase: hddc2; 5'-nucleotidase: nt5e.
Deoxycytidine <=> dCMP. ATP + Deoxycytidine <=> ADP + dCMP (R01666, EC 2.7.1.74). Catalysed by deoxycitidine/deoxyadenosine/deoxyguanosine kinase: dck, zgc:110540.
Pyridoxal <=> 4-Pyridoxate. Pyridoxal + Oxygen + H2O <=> 4-Pyridoxate + Hydrogen peroxide (R01709, EC 1.2.3.1). Catalysed by aldehyde oxidase: aox6.
Pyridoxal <=> Pyridoxamine. Pyridoxamine + H2O + Oxygen <=> Pyridoxal + Ammonia + Hydrogen peroxide (R01710, EC 1.4.3.5). Catalysed by pyridoxamine 5'-phosphate oxidase: pnpo.
Pyridoxal <=> Pyridoxine. Pyridoxine + Oxygen <=> Pyridoxal + Hydrogen peroxide (R01711, EC 1.4.3.5). Catalysed by pyridoxamine 5'-phosphate oxidase: pnpo.
(R)-S-Lactoylglutathione <=> (R)-Lactate. (R)-S-Lactoylglutathione + H2O <=> Glutathione + (R)-Lactate (R01736, EC 3.1.2.6). Catalysed by hydroxyacylglutathione hydrolase: hagh (117735411).
D-Sorbitol <=> alpha-D-Glucose. D-Sorbitol + NADP+ <=> alpha-D-Glucose + NADPH + H+ (R01787, EC 1.1.1.21). Catalysed by aldehyde reductase: 117725976.
Sedoheptulose <=> Sedoheptulose 7-phosphate. ATP + Sedoheptulose <=> ADP + Sedoheptulose 7-phosphate (R01844, EC 2.7.1.14). Catalysed by sedoheptulokinase: shpk (117743212).
D-Glucosamine <=> D-Glucosamine 6-phosphate. ATP + D-Glucosamine <=> ADP + D-Glucosamine 6-phosphate (R01961, EC 2.7.1.1). Catalysed by hexokinase: 117732476, hk2, 117743134, 117747706, 117747721.
Histamine <=> Imidazole-4-acetaldehyde. Histamine + Oxygen + H2O <=> Imidazole-4-acetaldehyde + Ammonia + Hydrogen peroxide (R02150, EC 1.4.3.22). Catalysed by diamine oxidase: aoc1.
Imidazole-4-acetaldehyde <=> Imidazole-4-acetate. Imidazole-4-acetaldehyde + NAD+ + H2O <=> Imidazole-4-acetate + NADH + H+ (R04065, EC 1.2.1.3). Catalysed by aldehyde dehydrogenase (NAD+): 117727929, 117727976, 117728097, 117728191, aldh16a1, aldh3a2b; aldehyde dehydrogenase family 9 member A1: aldh9a1a.1, aldh9a1b; aldehyde dehydrogenase family 7 member A1: aldh7a1.
Histamine <=> N-Methylhistamine. S-Adenosyl-L-methionine + Histamine <=> S-Adenosyl-L-homocysteine + N-Methylhistamine (R02155, EC 2.1.1.8). Catalysed by histamine N-methyltransferase: 117750964.

Name of this pathway: Metabolic pathways - Cyclopterus lumpus (lumpfish)
KEGG pathway clum01100
